709 (emmaatlls/git_repository_emma): Glycolysis / Gluconeogenesis
Organism: an organism or community that the file does not name
24 reactions and 40 genes.
The model file names no subsystems; reactions are grouped by the subsystem or pathway that their identifiers have in BiGG, VMH, KEGG or MetaCyc, so a group may be only a fragment of its pathway.

1. Alcohol dehydrogenase (ethanol, NADP), EC 1.1.1.1, 1.1.1.184, 1.1.1.2, 1.1.1.21, 1.1.1.71
   Ethanol + NADP+ ⇌ Acetaldehyde + H+ + NADPH  (cytosol)
   Genes: BFONLB_02801

2. Enolase, EC 4.2.1.11
   D-Glycerate 2-phosphate ⇌ H2O + Phosphoenolpyruvate  (cytosol)
   Genes: BFONLB_06319

3. Pyruvate kinase, EC 2.7.1.40
   ADP + H+ + Phosphoenolpyruvate → ATP + Pyruvate  (cytosol)
   Genes: BFONLB_02595 or BFONLB_06844

4. L-lactate dehydrogenase, EC 1.1.1.27
   L-Lactate + NAD+ ⇌ H+ + NADH + Pyruvate  (cytosol)
   Genes: BFONLB_06424 or BFONLB_06557

5. Pyruvate dehydrogenase, EC 1.2.1.51, 1.2.4.1, 1.8.1.4, 2.3.1.12
   CoA + NAD+ + Pyruvate → Acetyl-CoA + CO2 + NADH  (cytosol)
   Genes: BFONLB_03531 or (BFONLB_01759 and BFONLB_03309) or (BFONLB_01757 and BFONLB_01758 and BFONLB_01759 and BFONLB_01760)

6. Phosphoenolpyruvate synthase, EC 2.7.9.2
   ATP + H2O + Pyruvate → AMP + 2 H+ + Phosphoenolpyruvate + Phosphate  (cytosol)
   Genes: BFONLB_02806

7. Glucose-1-phosphatase, EC 3.1.3.10
   D-Glucose 1-phosphate + H2O → D-Glucose + Phosphate  (cytosol)
   Genes: BFONLB_06043

8. GalMr_2
   Alpha D-glucose ⇌ D-Glucose  (cytosol)
   Genes: BFONLB_04265

9. Hexokinase (D-glucose:ATP), EC 2.7.1.1, 2.7.1.2
   ATP + D-Glucose → ADP + D-Glucose 6-phosphate + H+  (cytosol)
   Genes: BFONLB_01448 or BFONLB_02577 or BFONLB_05435

10. Glucose-6-phosphate phosphatase, EC 3.1.3.58, 3.1.3.9
   D-Glucose 6-phosphate + H2O → D-Glucose + Phosphate  (cytosol)
   Genes: BFONLB_00990 or BFONLB_01674 or BFONLB_01754

11. Glucose-6-phosphate isomerase, EC 5.3.1.9
   D-Glucose 6-phosphate ⇌ D-Fructose 6-phosphate  (cytosol)
   Genes: BFONLB_06526

12. Phosphofructokinase, EC 2.7.1.11
   ATP + D-Fructose 6-phosphate → ADP + D-Fructose 1,6-bisphosphate + H+  (cytosol)
   Genes: BFONLB_06843

13. Fructose-bisphosphate aldolase, EC 4.1.2.13
   D-Fructose 1,6-bisphosphate ⇌ Dihydroxyacetone phosphate + Glyceraldehyde 3-phosphate  (cytosol)
   Genes: BFONLB_06119

14. Triose-phosphate isomerase, EC 5.3.1.1
   Dihydroxyacetone phosphate ⇌ Glyceraldehyde 3-phosphate  (cytosol)
   Genes: BFONLB_06317

15. Glyceraldehyde-3-phosphate dehydrogenase, EC 1.2.1.12, 1.2.1.59
   Glyceraldehyde 3-phosphate + NAD+ + Phosphate ⇌ 3-Phospho-D-glyceroyl phosphate + H+ + NADH  (cytosol)
   Genes: BFONLB_06315

16. Glyceraldehyde-3-phosphate dehydrogenase (NAD(P)+) (phosphorylating), EC 1.2.1.13, 1.2.1.59
   3-Phospho-D-glyceroyl phosphate + H+ + NADPH → Glyceraldehyde 3-phosphate + NADP+ + Phosphate  (cytosol)
   Genes: BFONLB_03663 or BFONLB_06861

17. GD3P2
   Glyceraldehyde 3-phosphate + H2O + NADP+ → 3-Phospho-D-glycerate + 2 H+ + NADPH  (cytosol)
   Genes: BFONLB_05017

18. Phosphoglycerate kinase, EC 2.7.2.3
   3-Phospho-D-glycerate + ATP ⇌ 3-Phospho-D-glyceroyl phosphate + ADP  (cytosol)
   Genes: BFONLB_06316

19. Phosphoglycerate mutase, EC 5.4.2.1, 5.4.2.11, 5.4.2.12
   D-Glycerate 2-phosphate ⇌ 3-Phospho-D-glycerate  (cytosol)
   Genes: BFONLB_01799 or BFONLB_02464 or BFONLB_03505 or BFONLB_03862 or BFONLB_03896 or BFONLB_06318

20. Fructose-bisphosphatase, EC 3.1.3.11
   D-Fructose 1,6-bisphosphate + H2O → D-Fructose 6-phosphate + Phosphate  (cytosol)
   Genes: BFONLB_06043 or BFONLB_06121

21. Glucose-6-phosphateisomerase,glycosome
   Alpha-D-glucose 6 phosphate ⇌ D-Fructose 6-phosphate  (cytosol)

22. Glycine-cleavage complex, EC 1.8.1.4
   Dihydrolipolprotein H2S2X + NAD+ → H+ + Lipoylprotein S2X + NADH  (cytosol)
   Genes: BFONLB_01487 or BFONLB_03531

23. Glucose-1-phosphate adenylyltransferase, EC 2.7.7.27
   ATP + D-Glucose 1-phosphate + H+ → ADPglucose + Diphosphate  (cytosol)
   Genes: BFONLB_06560 or BFONLB_06561

24. Glucokinase/hexokinase (glc-A)
   ATP + Alpha D-glucose → ADP + Alpha-D-glucose 6 phosphate + H+  (cytosol)
   Genes: BFONLB_05435